A KEGG organism pathway
Organism: Roseobacter litoralis (Prokaryotes > Bacteria > Alphaproteobacteria > Roseobacter) (part 2 of 2)
Derived from the reference map by orthology, which does not show that the pathway is active here.

## Reaction sequence 13 (genes listed for only part of it)
7) 3-Ketopimeloyl-[acp] methyl ester => 3-Hydroxypimeloyl-[acp] methyl ester. 3-Ketopimeloyl-[acp] methyl ester + NADPH + H+ <=> 3-Hydroxypimeloyl-[acp] methyl ester + NADP+ (R10120, EC 1.1.1.100). Catalysed by 3-oxoacyl-[acyl-carrier protein] reductase: fabG2, RLO149_c008570, fabG1, RLO149_c024810, RLO149_c025300, RLO149_p940280.
8) 3-Hydroxypimeloyl-[acp] methyl ester => Enoylpimeloyl-[acp] methyl ester. 3-Hydroxypimeloyl-[acp] methyl ester <=> Enoylpimeloyl-[acp] methyl ester + H2O (R10121, EC 4.2.1.59). Catalysed by 3-hydroxyacyl-[acyl-carrier-protein] dehydratase: fabZ.
9) Enoylpimeloyl-[acp] methyl ester => Pimeloyl-[acyl-carrier protein] methyl ester. Enoylpimeloyl-[acp] methyl ester + NADPH + H+ <=> Pimeloyl-[acyl-carrier protein] methyl ester + NADP+ (R10122, EC 1.3.1.10). Catalysed by enoyl-[acyl-carrier protein] reductase I: fabI1, fabI2.
10) Pimeloyl-[acyl-carrier protein] methyl ester => Pimeloyl-[acyl-carrier protein]. Reaction R09725. No gene is listed for this step.

## Reaction sequence 14 (genes listed for only part of it)
1) GTP => 2,5-Diamino-6-(5-phospho-D-ribosylamino)pyrimidin-4(3H)-one. Reaction R00425 (ribA, ribB), as in step 1 of reaction sequence 12.
2) 2,5-Diamino-6-(5-phospho-D-ribosylamino)pyrimidin-4(3H)-one => Dihydroneopterin phosphate. Reaction R11072. No gene is listed for this step.
3) Dihydroneopterin phosphate => 7,8-Dihydroneopterin. Reaction R04621. No gene is listed for this step.
4) 7,8-Dihydroneopterin => 6-(Hydroxymethyl)-7,8-dihydropterin. 7,8-Dihydroneopterin <=> Glycolaldehyde + 6-(Hydroxymethyl)-7,8-dihydropterin (R03504, EC 4.1.2.25). Catalysed by 7,8-dihydroneopterin aldolase/epimerase/oxygenase: RLO149_c010450.
5) 6-(Hydroxymethyl)-7,8-dihydropterin => 6-Hydroxymethyl-7,8-dihydropterin diphosphate. ATP + 6-(Hydroxymethyl)-7,8-dihydropterin <=> AMP + 6-Hydroxymethyl-7,8-dihydropterin diphosphate (R03503, EC 2.7.6.3). Catalysed by 2-amino-4-hydroxy-6-hydroxymethyldihydropteridine diphosphokinase: RLO149_c034280.
6) From the product of step 4: 6-(Hydroxymethyl)-7,8-dihydropterin => Dihydropteroate. 6-(Hydroxymethyl)-7,8-dihydropterin + 4-Aminobenzoate <=> Dihydropteroate + H2O (R03066, EC 2.5.1.15). Catalysed by dihydropteroate synthase: folP (RLO149_c010460).
7) From the product of step 5: 6-Hydroxymethyl-7,8-dihydropterin diphosphate => Dihydropteroate. 6-Hydroxymethyl-7,8-dihydropterin diphosphate + 4-Aminobenzoate <=> Diphosphate + Dihydropteroate (R03067, EC 2.5.1.15). Catalysed by dihydropteroate synthase: folP.
8) Dihydropteroate => Dihydrofolate. ATP + Dihydropteroate + L-Glutamate <=> ADP + Orthophosphate + Dihydrofolate (R02237, EC 6.3.2.12, 6.3.2.17). Catalysed by dihydrofolate synthase / folylpolyglutamate synthase: RLO149_c042580.
9) Dihydrofolate <=> Tetrahydrofolate. Tetrahydrofolate + NAD+ <=> Dihydrofolate + NADH + H+ (R00936, EC 1.5.1.3). Catalysed by dihydrofolate reductase: RLO149_c009710. Alternatively: Tetrahydrofolate + NADP+ <=> Dihydrofolate + NADPH + H+ (R00939, EC 1.5.1.3). Catalysed by dihydrofolate reductase: RLO149_c009710.

## Reaction sequence 15
1) L-Glutamine => Carbamoyl phosphate. 2 ATP + L-Glutamine + HCO3- + H2O <=> 2 ADP + Orthophosphate + L-Glutamate + Carbamoyl phosphate (R00575, EC 6.3.5.5). Catalysed by carbamoyl-phosphate synthase large subunit: carB (RLO149_c026920); carbamoyl-phosphate synthase small subunit: carA (RLO149_c010590).
2) Carbamoyl phosphate => N-Carbamoyl-L-aspartate. Carbamoyl phosphate + L-Aspartate <=> Orthophosphate + N-Carbamoyl-L-aspartate (R01397, EC 2.1.3.2). Catalysed by aspartate carbamoyltransferase catalytic subunit: pyrB (RLO149_c027840).
3) N-Carbamoyl-L-aspartate => (S)-Dihydroorotate. (S)-Dihydroorotate + H2O <=> N-Carbamoyl-L-aspartate (R01993, EC 3.5.2.3). Catalysed by dihydroorotase: pyrC (RLO149_c024560), RLO149_c027860.
4) (S)-Dihydroorotate => Orotate. (S)-Dihydroorotate + Quinone <=> Orotate + Hydroquinone (R01868, EC 1.3.5.2). Catalysed by dihydroorotate dehydrogenase: pyrD (RLO149_c004770).
5) Orotate + 5-Phospho-alpha-D-ribose 1-diphosphate => Orotidine 5'-phosphate. Orotidine 5'-phosphate + Diphosphate <=> Orotate + 5-Phospho-alpha-D-ribose 1-diphosphate (R01870, EC 2.4.2.10). Catalysed by orotate phosphoribosyltransferase: pyrE (RLO149_c024570).
6) Orotidine 5'-phosphate => UMP. Orotidine 5'-phosphate <=> UMP + CO2 (R00965, EC 4.1.1.23). Catalysed by orotidine-5'-phosphate decarboxylase: pyrF (RLO149_c038260).

## Reaction sequence 16 (genes listed for only part of it)
1) L-Aspartate => Iminoaspartate. L-Aspartate + NAD+ <=> Iminoaspartate + NADH + H+ (R07410, EC 1.4.1.21). Catalysed by aspartate dehydrogenase: RLO149_c008210. Alternatively: L-Aspartate + NADP+ <=> Iminoaspartate + NADPH + H+ (R07407, EC 1.4.1.21). Catalysed by aspartate dehydrogenase: RLO149_c008210.
2) Iminoaspartate => Quinolinate. Reaction R04292. No gene is listed for this step.
3) Quinolinate => Nicotinate D-ribonucleotide. Nicotinate D-ribonucleotide + Diphosphate + CO2 <=> Quinolinate + 5-Phospho-alpha-D-ribose 1-diphosphate (R03348, EC 2.4.2.19). Catalysed by nicotinate-nucleotide pyrophosphorylase (carboxylating): nadC (RLO149_c031710).
4) Nicotinate D-ribonucleotide => Deamino-NAD+. ATP + Nicotinate D-ribonucleotide <=> Diphosphate + Deamino-NAD+ (R03005, EC 2.7.7.18). Catalysed by nicotinate-nucleotide adenylyltransferase: RLO149_c035400.
5) Deamino-NAD+ => NAD+. ATP + Deamino-NAD+ + Ammonia <=> AMP + Diphosphate + NAD+ (R00189, EC 6.3.1.5). Catalysed by NAD+ synthase: nadE (RLO149_c035650).

## Reaction sequence 17 (genes listed for only part of it)
1) Chorismate <=> 4-Hydroxybenzoate. Reaction R01302. No gene is listed for this step.
2) 4-Hydroxybenzoate + all-trans-Polyprenyl diphosphate => 4-Hydroxy-3-polyprenylbenzoate. all-trans-Polyprenyl diphosphate + 4-Hydroxybenzoate <=> 4-Hydroxy-3-polyprenylbenzoate + Diphosphate (R05000, EC 2.5.1.39). Catalysed by 4-hydroxybenzoate polyprenyltransferase: RLO149_c003910.
3) 4-Hydroxy-3-polyprenylbenzoate => 2-Polyprenylphenol. Reaction R04985. No gene is listed for this step.
4) 2-Polyprenylphenol => 2-Polyprenyl-6-hydroxyphenol. Reaction R08768. No gene is listed for this step.
5) 2-Polyprenyl-6-hydroxyphenol => 2-Polyprenyl-6-methoxyphenol. 2-Polyprenyl-6-hydroxyphenol + S-Adenosyl-L-methionine <=> 2-Polyprenyl-6-methoxyphenol + S-Adenosyl-L-homocysteine (R08769, EC 2.1.1.222). Catalysed by 2-polyprenyl-6-hydroxyphenyl methylase / 3-demethylubiquinone-9 3-methyltransferase: ubiG (RLO149_c042050).
6) 2-Polyprenyl-6-methoxyphenol => 2-Methoxy-6-all-trans-polyprenyl-1,4-benzoquinol. 2-Polyprenyl-6-methoxyphenol + Oxygen <=> 2-Methoxy-6-all-trans-polyprenyl-1,4-benzoquinol + H2O (R12658, EC 1.14.13.-). Catalysed by 2-octaprenyl-6-methoxyphenol hydroxylase: RLO149_c010530, RLO149_c039260.
7) 2-Methoxy-6-all-trans-polyprenyl-1,4-benzoquinol => 5-Methoxy-2-methyl-3-(all-trans-polyprenyl)benzene-1,4-diol. S-Adenosyl-L-methionine + 2-Methoxy-6-all-trans-polyprenyl-1,4-benzoquinol <=> S-Adenosyl-L-homocysteine + 5-Methoxy-2-methyl-3-(all-trans-polyprenyl)benzene-1,4-diol (R09737, EC 2.1.1.201). Catalysed by demethylmenaquinone methyltransferase / 2-methoxy-6-polyprenyl-1,4-benzoquinol methylase: ubiE (RLO149_c044550).
8) 5-Methoxy-2-methyl-3-(all-trans-polyprenyl)benzene-1,4-diol => 3-Demethylubiquinol. Reaction R12067. No gene is listed for this step.
9) 3-Demethylubiquinol => Ubiquinol. S-Adenosyl-L-methionine + 3-Demethylubiquinol <=> S-Adenosyl-L-homocysteine + Ubiquinol (R12657, EC 2.1.1.64). Catalysed by 2-polyprenyl-6-hydroxyphenyl methylase / 3-demethylubiquinone-9 3-methyltransferase: ubiG.

## Reaction sequence 18 (genes listed for only part of it)
1) D-Erythrose 4-phosphate <=> 4-Phospho-D-erythronate. Reaction R01825. No gene is listed for this step.
2) 4-Phospho-D-erythronate <=> 2-Oxo-3-hydroxy-4-phosphobutanoate. Reaction R04210. No gene is listed for this step.
3) 2-Oxo-3-hydroxy-4-phosphobutanoate <=> O-Phospho-4-hydroxy-L-threonine. O-Phospho-4-hydroxy-L-threonine + 2-Oxoglutarate <=> 2-Oxo-3-hydroxy-4-phosphobutanoate + L-Glutamate (R05085, EC 2.6.1.52). Catalysed by phosphoserine aminotransferase: serC (RLO149_c044480).
4) O-Phospho-4-hydroxy-L-threonine => 2-Amino-3-oxo-4-phosphonooxybutyrate. O-Phospho-4-hydroxy-L-threonine + NAD+ <=> 2-Amino-3-oxo-4-phosphonooxybutyrate + NADH + H+ (R05681, EC 1.1.1.262). Catalysed by 4-hydroxythreonine-4-phosphate dehydrogenase: pdxA (RLO149_c023520).
5) 2-Amino-3-oxo-4-phosphonooxybutyrate => 3-Amino-2-oxopropyl phosphate. 2-Amino-3-oxo-4-phosphonooxybutyrate <=> 3-Amino-2-oxopropyl phosphate + CO2 (R07406, EC 1.1.1.262). Catalysed by 4-hydroxythreonine-4-phosphate dehydrogenase: pdxA.
6) 3-Amino-2-oxopropyl phosphate => Pyridoxine phosphate. 3-Amino-2-oxopropyl phosphate + 1-Deoxy-D-xylulose 5-phosphate <=> Pyridoxine phosphate + Orthophosphate + 2 H2O (R05838, EC 2.6.99.2). Catalysed by pyridoxine 5-phosphate synthase: RLO149_c032310, pdxJ (RLO149_c034240).
7) Pyridoxine phosphate => Pyridoxal phosphate. Pyridoxine phosphate + Oxygen <=> Hydrogen peroxide + Pyridoxal phosphate (R00278, EC 1.4.3.5). Catalysed by pyridoxamine 5'-phosphate oxidase: pdxH (RLO149_c024200).

## Reaction sequence 19 (genes listed for only part of it)
1) L-Tryptophan => L-Formylkynurenine. Reaction R00678. No gene is listed for this step.
2) L-Formylkynurenine => L-Kynurenine. L-Formylkynurenine + H2O <=> Formate + L-Kynurenine (R01959, EC 3.5.1.9). Catalysed by arylformamidase: RLO149_c001390, RLO149_c040900.
3) L-Kynurenine => 3-Hydroxy-L-kynurenine. Reaction R01960. No gene is listed for this step.
4) 3-Hydroxy-L-kynurenine => 3-Hydroxyanthranilate. 3-Hydroxy-L-kynurenine + H2O <=> 3-Hydroxyanthranilate + L-Alanine (R02668, EC 3.7.1.3). Catalysed by kynureninase: kynU (RLO149_c008190).
5) 3-Hydroxyanthranilate => 2-Amino-3-carboxymuconate semialdehyde. Reaction R02665. No gene is listed for this step.
6) 2-Amino-3-carboxymuconate semialdehyde => Quinolinate. Quinolinate + H2O <=> 2-Amino-3-carboxymuconate semialdehyde (R04293). Non-enzymatic.
7) Quinolinate => Nicotinate D-ribonucleotide. Reaction R03348 (nadC), as in step 3 of reaction sequence 16.
8) Nicotinate D-ribonucleotide => Deamino-NAD+. Reaction R03005 (RLO149_c035400), as in step 4 of reaction sequence 16.
9) Deamino-NAD+ => NAD+. Reaction R00189 (nadE), as in step 5 of reaction sequence 16.

## Reaction sequence 20 (genes listed for only part of it)
1) L-Valine <=> 3-Methyl-2-oxobutanoic acid. L-Valine + 2-Oxoglutarate <=> 3-Methyl-2-oxobutanoic acid + L-Glutamate (R01214, EC 2.6.1.42). Catalysed by branched-chain amino acid aminotransferase: RLO149_c001960, RLO149_c022960, RLO149_c030550, ilvE (RLO149_c040530).
2) 3-Methyl-2-oxobutanoic acid => 2-Dehydropantoate. 5,10-Methylenetetrahydrofolate + 3-Methyl-2-oxobutanoic acid + H2O <=> Tetrahydrofolate + 2-Dehydropantoate (R01226, EC 2.1.2.11). Catalysed by 3-methyl-2-oxobutanoate hydroxymethyltransferase: panB (RLO149_p940320).
3) 2-Dehydropantoate => (R)-Pantoate. (R)-Pantoate + NADP+ <=> 2-Dehydropantoate + NADPH + H+ (R02472, EC 1.1.1.169). Catalysed by 2-dehydropantoate 2-reductase: RLO149_c013310.
4) New starting compound: L-Aspartate => beta-Alanine. Reaction R00489. No gene is listed for this step.
5) (R)-Pantoate + beta-Alanine => Pantothenate. ATP + (R)-Pantoate + beta-Alanine <=> AMP + Diphosphate + Pantothenate (R02473, EC 6.3.2.1). Catalysed by pantoate--beta-alanine ligase: panC (RLO149_p940330).

## Further reactions
- 1-Deoxy-D-xylulose 5-phosphate + Iminoglycine + Thiocarboxy-[sulfur-carrier protein] => 2-[(2R,5Z)-2-Carboxy-4-methylthiazol-5(2H)-ylidene]ethyl phosphate. 1-Deoxy-D-xylulose 5-phosphate + Iminoglycine + Thiocarboxy-[sulfur-carrier protein] <=> 2-[(2R,5Z)-2-Carboxy-4-methylthiazol-5(2H)-ylidene]ethyl phosphate + Sulfur-carrier protein + 2 H2O (R10247, EC 2.8.1.10). Catalysed by thiazole synthase: thiG (RLO149_c039670).
- 4-Amino-2-methyl-5-(phosphooxymethyl)pyrimidine => 4-Amino-5-hydroxymethyl-2-methylpyrimidine diphosphate. ATP + 4-Amino-2-methyl-5-(phosphooxymethyl)pyrimidine <=> ADP + 4-Amino-5-hydroxymethyl-2-methylpyrimidine diphosphate (R04509, EC 2.7.4.7). Catalysed by hydroxymethylpyrimidine/phosphomethylpyrimidine kinase: thiD2 (RLO149_c008540), thiD1 (RLO149_c039700).
- 4-Amino-5-hydroxymethyl-2-methylpyrimidine diphosphate + 2-(2-Carboxy-4-methylthiazol-5-yl)ethyl phosphate => Thiamin monophosphate. 4-Amino-5-hydroxymethyl-2-methylpyrimidine diphosphate + 2-(2-Carboxy-4-methylthiazol-5-yl)ethyl phosphate <=> Thiamin monophosphate + Diphosphate + CO2 (R10712, EC 2.5.1.3). Catalysed by thiamine-phosphate pyrophosphorylase: thiE1 (RLO149_c008550), RLO149_c018210, thiE2 (RLO149_c039660).
- Demethylmenaquinol => Menaquinol. Demethylmenaquinol + S-Adenosyl-L-methionine <=> Menaquinol + S-Adenosyl-L-homocysteine (R09736, EC 2.1.1.163). Catalysed by demethylmenaquinone methyltransferase / 2-methoxy-6-polyprenyl-1,4-benzoquinol methylase: ubiE.
- Coproporphyrin III => Fe-coproporphyrin III. Fe-coproporphyrin III + 2 H+ <=> Coproporphyrin III + Fe2+ (R11329, EC 4.99.1.9). Catalysed by protoporphyrin/coproporphyrin ferrochelatase: hemH.
- Glycine => Iminoglycine. Glycine + Oxygen <=> Iminoglycine + Hydrogen peroxide (R07463, EC 1.4.3.19). Catalysed by glycine oxidase: RLO149_c001780, thiO (RLO149_c039690).
- Glycine => 5-Aminolevulinate. Succinyl-CoA + Glycine <=> 5-Aminolevulinate + CoA + CO2 (R00830, EC 2.3.1.37). Catalysed by 5-aminolevulinate synthase: hemA3 (RLO149_c006660), hemA1 (RLO149_c016130), hemA2 (RLO149_c031270), hemA (RLO149_p940830).
- Sirohydrochlorin => Siroheme. Siroheme + 2 H+ <=> Fe2+ + Sirohydrochlorin (R02864, EC 4.99.1.4). Catalysed by uroporphyrin-III C-methyltransferase / precorrin-2 dehydrogenase / sirohydrochlorin ferrochelatase: cysG1, cysG2.
- D-Glucose 1-phosphate => UDP-glucose. UTP + D-Glucose 1-phosphate <=> Diphosphate + UDP-glucose (R00289, EC 2.7.7.9). Catalysed by UTP--glucose-1-phosphate uridylyltransferase: gtaB (RLO149_c042230).
- UDP-glucose => UDP-glucuronate. UDP-glucose + H2O + 2 NAD+ <=> UDP-glucuronate + 2 NADH + 2 H+ (R00286, EC 1.1.1.22). Catalysed by UDPglucose 6-dehydrogenase: ugd (RLO149_p630370).
- L-Gulonate => L-Gulono-1,4-lactone. L-Gulono-1,4-lactone + H2O <=> L-Gulonate (R02933, EC 3.1.1.17). Catalysed by gluconolactonase: RLO149_c007140, RLO149_c037910.
- Thiamine => Thiamin diphosphate. ATP + Thiamine <=> AMP + Thiamin diphosphate (R00619, EC 2.7.6.2). Catalysed by thiamine pyrophosphokinase: RLO149_c010110.
- 3-Sulfopyruvate => Sulfoacetaldehyde. 3-Sulfopyruvate <=> Sulfoacetaldehyde + CO2 (R05774, EC 4.1.1.79). Catalysed by sulfopyruvate decarboxylase subunit alpha: comD (RLO149_c006330); sulfopyruvate decarboxylase subunit beta: comE (RLO149_c006320).
- 3-Aminopropanal => beta-Alanine. 3-Aminopropanal + NAD+ + H2O <=> beta-Alanine + NADH + H+ (R00904, EC 1.2.1.3). Catalysed by aldehyde dehydrogenase (NAD+): RLO149_c038790, RLO149_c039070.
- Siroheme => 12,18-Didecarboxysiroheme. Siroheme <=> 12,18-Didecarboxysiroheme + 2 CO2 (R12000, EC 4.1.1.111). Catalysed by siroheme decarboxylase: nirH (RLO149_c031320), nirG (RLO149_c031330), nirD (RLO149_c031340).
- Chorismate => 4-Amino-4-deoxychorismate. Chorismate + L-Glutamine <=> 4-Amino-4-deoxychorismate + L-Glutamate (R01716, EC 2.6.1.85). Catalysed by para-aminobenzoate synthetase component I: RLO149_c008050.
- Phylloquinone => Phylloquinol. Phylloquinone + NADH + H+ <=> Phylloquinol + NAD+ (R03816, EC 1.6.5.2). Catalysed by NAD(P)H dehydrogenase (quinone): RLO149_c001470, RLO149_c020640.
- Heme => Heme O. Heme + H2O + trans,trans-Farnesyl diphosphate <=> Heme O + Diphosphate (R07411, EC 2.5.1.141). Catalysed by heme o synthase: ctaB (RLO149_c012740).
- Heme O => Heme A. Heme O + H2O + 2 Acceptor <=> Heme A + 2 Reduced acceptor (R07412, EC 1.17.99.9). Catalysed by heme a synthase: RLO149_c018230.
- GTP => 7,8-Dihydroneopterin 3'-triphosphate. GTP + H2O <=> 7,8-Dihydroneopterin 3'-triphosphate + Formate (R00424, EC 3.5.4.16). Catalysed by GTP cyclohydrolase IB: RLO149_c010360.
- 4-Methyl-5-(2-phosphooxyethyl)thiazole + 4-Amino-5-hydroxymethyl-2-methylpyrimidine diphosphate => Thiamin monophosphate. 4-Amino-5-hydroxymethyl-2-methylpyrimidine diphosphate + 4-Methyl-5-(2-phosphooxyethyl)thiazole <=> Diphosphate + Thiamin monophosphate (R03223, EC 2.5.1.3). Catalysed by thiamine-phosphate pyrophosphorylase: thiE1, RLO149_c018210, thiE2.
- Menaquinone => Menaquinol. Menaquinone + H+ + NADH <=> Menaquinol + NAD+ (R02964, EC 1.6.5.2). Catalysed by NAD(P)H dehydrogenase (quinone): RLO149_c001470, RLO149_c020640.
- NAD+ => NADP+. ATP + NAD+ <=> ADP + NADP+ (R00104, EC 2.7.1.23). Catalysed by NAD+ kinase: RLO149_c004480.
- Dihydrofolate <=> Folate. Dihydrofolate + NAD+ <=> Folate + NADH + H+ (R02235, EC 1.5.1.3). Catalysed by dihydrofolate reductase: RLO149_c009710.
- Folate => Tetrahydrofolate. Tetrahydrofolate + 2 NAD+ <=> Folate + 2 NADH + 2 H+ (R00937, EC 1.5.1.3). Catalysed by dihydrofolate reductase: RLO149_c009710.
- Tetrahydrofolate <=> THF-L-glutamate. ATP + Tetrahydrofolate + L-Glutamate <=> ADP + Orthophosphate + THF-L-glutamate (R00942, EC 6.3.2.17). Catalysed by dihydrofolate synthase / folylpolyglutamate synthase: RLO149_c042580.
- Folate => Tetrahydrofolate. Tetrahydrofolate + 2 NADP+ <=> Folate + 2 NADPH + 2 H+ (R00940, EC 1.5.1.3). Catalysed by dihydrofolate reductase: RLO149_c009710.
- Dihydrofolate <=> Folate. Dihydrofolate + NADP+ <=> Folate + NADPH + H+ (R02236, EC 1.5.1.3). Catalysed by dihydrofolate reductase: RLO149_c009710.
- UDP-glucuronate <=> UDP-D-galacturonate (R01385, EC 5.1.3.6). Catalysed by UDP-glucuronate 4-epimerase: lspL (RLO149_p630200).
- Thiamine => 5-(2-Hydroxyethyl)-4-methylthiazole + 4-Amino-5-hydroxymethyl-2-methylpyrimidine. Thiamine + H2O <=> 4-Amino-5-hydroxymethyl-2-methylpyrimidine + 5-(2-Hydroxyethyl)-4-methylthiazole + H+ (R02133, EC 3.5.99.2). Catalysed by thiaminase (transcriptional activator TenA): thi4 (RLO149_c039610), RLO149_c039630.
- 4-Amino-5-hydroxymethyl-2-methylpyrimidine => 4-Amino-2-methyl-5-(phosphooxymethyl)pyrimidine. ATP + 4-Amino-5-hydroxymethyl-2-methylpyrimidine <=> ADP + 4-Amino-2-methyl-5-(phosphooxymethyl)pyrimidine (R03471, EC 2.7.1.49). Catalysed by hydroxymethylpyrimidine/phosphomethylpyrimidine kinase: thiD2, thiD1.
- 5-(2-Hydroxyethyl)-4-methylthiazole => 4-Methyl-5-(2-phosphooxyethyl)thiazole. ATP + 5-(2-Hydroxyethyl)-4-methylthiazole <=> ADP + 4-Methyl-5-(2-phosphooxyethyl)thiazole (R04448, EC 2.7.1.50). Catalysed by hydroxyethylthiazole kinase: thiM (RLO149_c008560).
- Enzyme N6-(dihydrolipoyl)lysine <=> Enzyme N6-(lipoyl)lysine. Enzyme N6-(dihydrolipoyl)lysine + NAD+ <=> Enzyme N6-(lipoyl)lysine + NADH + H+ (R07618, EC 1.8.1.4). Catalysed by dihydrolipoyl dehydrogenase: RLO149_c007920, lpd1 (RLO149_c014350), lpd2 (RLO149_c031040).
- L-Methionine => S-Adenosyl-L-methionine. Orthophosphate + Diphosphate + S-Adenosyl-L-methionine <=> ATP + L-Methionine + H2O (R00177, EC 2.5.1.6). Catalysed by S-adenosylmethionine synthetase: metK (RLO149_c005160).
- Nicotinamide => Nicotinate. Nicotinamide + H2O <=> Nicotinate + Ammonia (R01268, EC 3.5.1.19). Catalysed by nicotinamidase/pyrazinamidase: pncA (RLO149_c037110).
- Nicotinate => Nicotinate D-ribonucleotide. Nicotinate D-ribonucleotide + Diphosphate + ADP + Orthophosphate <=> Nicotinate + 5-Phospho-alpha-D-ribose 1-diphosphate + ATP + H2O + H+ (R01724, EC 6.3.4.21). Catalysed by nicotinate phosphoribosyltransferase: pncB (RLO149_c037100).
- Cob(I)alamin => Cobamide coenzyme. ATP + Cob(I)alamin <=> Triphosphate + Cobamide coenzyme (R01492, EC 2.5.1.17). Catalysed by cob(I)alamin adenosyltransferase: RLO149_c033970; cob(I)alamin adenosyltransferase: cobO.
- 3-(4-Hydroxyphenyl)pyruvate => Homogentisate. 3-(4-Hydroxyphenyl)pyruvate + Oxygen <=> Homogentisate + CO2 (R02521, EC 1.13.11.27). Catalysed by 4-hydroxyphenylpyruvate dioxygenase: hpd (RLO149_c028900).
- L-Cysteine => [Enzyme]-S-sulfanylcysteine. [Enzyme]-cysteine + L-Cysteine <=> [Enzyme]-S-sulfanylcysteine + L-Alanine (R07460, EC 2.8.1.7). Catalysed by cysteine desulfurase: RLO149_c018520.
- Reduced FMN => Dimethylbenzimidazole. Reduced FMN + Oxygen <=> Dimethylbenzimidazole + D-Erythrose 4-phosphate + H2O (R09083, EC 1.13.11.79). Catalysed by 5,6-dimethylbenzimidazole synthase: bluB (RLO149_c006290).
- 7,8-Dihydrobiopterin => Tetrahydrobiopterin. Tetrahydrobiopterin + NADP+ <=> 7,8-Dihydrobiopterin + NADPH + H+ (R11765, EC 1.5.1.3). Catalysed by dihydrofolate reductase: RLO149_c009710.
- THF-polyglutamate <=> THF-polyglutamate. ATP + THF-polyglutamate(n) + L-Glutamate <=> ADP + Orthophosphate + THF-polyglutamate(n+1) (R04241, EC 6.3.2.17). Catalysed by dihydrofolate synthase / folylpolyglutamate synthase: RLO149_c042580.

The pathway described above: Biosynthesis of cofactors - Roseobacter litoralis
KEGG pathway rli01240

## Modules complete in this genome
- Adenine ribonucleotide biosynthesis, IMP => ADP,ATP (M00049)
- Pyrimidine ribonucleotide biosynthesis, UMP => UDP/UTP,CDP/CTP (M00052)
- C1-unit interconversion, prokaryotes (M00140)
- Glutathione biosynthesis, glutamate => glutathione (M00118)
- Coenzyme A biosynthesis, pantothenate => CoA (M00120)
- Lipoic acid biosynthesis, plants and bacteria, octanoyl-ACP => dihydrolipoyl-E2/H (M00881)
- Molybdenum cofactor biosynthesis, GTP => molybdenum cofactor (M00880)
- Cobalamin biosynthesis, aerobic, uroporphyrinogen III => precorrin 2 => cobyrinate a,c-diamide (M00925)
